Lactobacillus paracasei subsp. paracasei Lpp46 (Tjmoutinho/Lactobacillus): beta-Alanine metabolism
Organism: Lacticaseibacillus paracasei subsp. paracasei Lpp46
3 reactions and 4 genes.
The model file names no subsystems; reactions are grouped by the subsystem or pathway that their identifiers have in BiGG, VMH, KEGG or MetaCyc, so a group may be only a fragment of its pathway.

reaction | equation | compartment | EC | gene rule | PMID
rxn00658_c: N-Acetyl-beta-alanine amidohydrolase | H2O + N-Acetyl-beta-alanine ⇌ Acetate + beta-Alanine | cytosol | 3.5.1.21 | 1256222_._3_._peg_._2549 or 1256222_._3_._peg_._473 | -
rxn00653_c: 3-aminopropanal:NAD+ oxidoreductase | NADH + 2 H+ + beta-Alanine ⇌ H2O + NAD + 3-Aminopropanal | cytosol | 1.2.1.-, 1.2.1.19, 1.2.1.3 | 1256222_._3_._peg_._1937 | -
rxn02182_c: beta-alanyl-CoA ammonia-lyase (acryloyl-CoA-forming) | beta-Alanyl-CoA ⇌ NH3 + Acrylyl-CoA | cytosol | 4.3.1.6 | 1256222_._3_._peg_._1700 | -